Organism: Caenorhabditis elegans

Reactions catalysed
PG(18:0/18:0) + CDP-DG(18:3(6Z,9Z,12Z)/20:5(5Z,8Z,11Z,14Z,17Z)) => CL(18:0/18:0/18:3(6Z,9Z,12Z)/20:5(5Z,8Z,11Z,14Z,17Z)) + Cytidine monophosphate
PG(18:0/18:0) + CDP-DG(18:3(9Z,12Z,15Z)/18:3(9Z,12Z,15Z)) => CL(18:0/18:0/18:3(9Z,12Z,15Z)/18:3(9Z,12Z,15Z)) + Cytidine monophosphate
PG(18:0/18:0) + CDP-DG(18:3(9Z,12Z,15Z)/20:0) => CL(18:0/18:0/18:3(9Z,12Z,15Z)/20:0) + Cytidine monophosphate
PG(18:0/18:0) + CDP-DG(18:3(9Z,12Z,15Z)/20:3(5Z,8Z,11Z)) => CL(18:0/18:0/18:3(9Z,12Z,15Z)/20:3(5Z,8Z,11Z)) + Cytidine monophosphate
PG(18:0/18:0) + CDP-DG(18:3(9Z,12Z,15Z)/20:3(8Z,11Z,14Z)) => CL(18:0/18:0/18:3(9Z,12Z,15Z)/20:3(8Z,11Z,14Z)) + Cytidine monophosphate
PG(18:0/18:0) + CDP-DG(18:3(9Z,12Z,15Z)/20:4(5Z,8Z,11Z,14Z)) => CL(18:0/18:0/18:3(9Z,12Z,15Z)/20:4(5Z,8Z,11Z,14Z)) + Cytidine monophosphate
PG(18:0/18:0) + CDP-DG(18:3(9Z,12Z,15Z)/20:4(8Z,11Z,14Z,17Z)) => CL(18:0/18:0/18:3(9Z,12Z,15Z)/20:4(8Z,11Z,14Z,17Z)) + Cytidine monophosphate
PG(18:0/18:0) + CDP-DG(18:3(9Z,12Z,15Z)/20:5(5Z,8Z,11Z,14Z,17Z)) => CL(18:0/18:0/18:3(9Z,12Z,15Z)/20:5(5Z,8Z,11Z,14Z,17Z)) + Cytidine monophosphate
PG(18:0/18:0) + CDP-DG(20:0/20:0) => CL(18:0/18:0/20:0/20:0) + Cytidine monophosphate
PG(18:0/18:0) + CDP-DG(20:0/20:3(5Z,8Z,11Z)) => CL(18:0/18:0/20:0/20:3(5Z,8Z,11Z)) + Cytidine monophosphate
PG(18:0/18:0) + CDP-DG(20:0/20:3(8Z,11Z,14Z)) => CL(18:0/18:0/20:0/20:3(8Z,11Z,14Z)) + Cytidine monophosphate
PG(18:0/18:0) + CDP-DG(20:0/20:4(5Z,8Z,11Z,14Z)) => CL(18:0/18:0/20:0/20:4(5Z,8Z,11Z,14Z)) + Cytidine monophosphate
PG(18:0/18:0) + CDP-DG(20:0/20:4(8Z,11Z,14Z,17Z)) => CL(18:0/18:0/20:0/20:4(8Z,11Z,14Z,17Z)) + Cytidine monophosphate
PG(18:0/18:0) + CDP-DG(20:0/20:5(5Z,8Z,11Z,14Z,17Z)) => CL(18:0/18:0/20:0/20:5(5Z,8Z,11Z,14Z,17Z)) + Cytidine monophosphate
PG(18:0/18:0) + CDP-DG(20:3(5Z,8Z,11Z)/20:3(5Z,8Z,11Z)) => CL(18:0/18:0/20:3(5Z,8Z,11Z)/20:3(5Z,8Z,11Z)) + Cytidine monophosphate
PG(18:0/18:0) + CDP-DG(20:3(5Z,8Z,11Z)/20:3(8Z,11Z,14Z)) => CL(18:0/18:0/20:3(5Z,8Z,11Z)/20:3(8Z,11Z,14Z)) + Cytidine monophosphate
PG(18:0/18:0) + CDP-DG(20:3(5Z,8Z,11Z)/20:4(5Z,8Z,11Z,14Z)) => CL(18:0/18:0/20:3(5Z,8Z,11Z)/20:4(5Z,8Z,11Z,14Z)) + Cytidine monophosphate
PG(18:0/18:0) + CDP-DG(20:3(5Z,8Z,11Z)/20:4(8Z,11Z,14Z,17Z)) => CL(18:0/18:0/20:3(5Z,8Z,11Z)/20:4(8Z,11Z,14Z,17Z)) + Cytidine monophosphate
PG(18:0/18:0) + CDP-DG(20:3(5Z,8Z,11Z)/20:5(5Z,8Z,11Z,14Z,17Z)) => CL(18:0/18:0/20:3(5Z,8Z,11Z)/20:5(5Z,8Z,11Z,14Z,17Z)) + Cytidine monophosphate
PG(18:0/18:0) + CDP-DG(20:3(8Z,11Z,14Z)/20:3(8Z,11Z,14Z)) => CL(18:0/18:0/20:3(8Z,11Z,14Z)/20:3(8Z,11Z,14Z)) + Cytidine monophosphate
PG(18:0/18:0) + CDP-DG(20:3(8Z,11Z,14Z)/20:4(5Z,8Z,11Z,14Z)) => CL(18:0/18:0/20:3(8Z,11Z,14Z)/20:4(5Z,8Z,11Z,14Z)) + Cytidine monophosphate
PG(18:0/18:0) + CDP-DG(20:3(8Z,11Z,14Z)/20:4(8Z,11Z,14Z,17Z)) => CL(18:0/18:0/20:3(8Z,11Z,14Z)/20:4(8Z,11Z,14Z,17Z)) + Cytidine monophosphate
PG(18:0/18:0) + CDP-DG(20:3(8Z,11Z,14Z)/20:5(5Z,8Z,11Z,14Z,17Z)) => CL(18:0/18:0/20:3(8Z,11Z,14Z)/20:5(5Z,8Z,11Z,14Z,17Z)) + Cytidine monophosphate
PG(18:0/18:0) + CDP-DG(20:4(5Z,8Z,11Z,14Z)/20:4(5Z,8Z,11Z,14Z)) => CL(18:0/18:0/20:4(5Z,8Z,11Z,14Z)/20:4(5Z,8Z,11Z,14Z)) + Cytidine monophosphate
PG(18:0/18:0) + CDP-DG(20:4(5Z,8Z,11Z,14Z)/20:4(8Z,11Z,14Z,17Z)) => CL(18:0/18:0/20:4(5Z,8Z,11Z,14Z)/20:4(8Z,11Z,14Z,17Z)) + Cytidine monophosphate
PG(18:0/18:0) + CDP-DG(20:4(5Z,8Z,11Z,14Z)/20:5(5Z,8Z,11Z,14Z,17Z)) => CL(18:0/18:0/20:4(5Z,8Z,11Z,14Z)/20:5(5Z,8Z,11Z,14Z,17Z)) + Cytidine monophosphate
PG(18:0/18:0) + CDP-DG(20:4(8Z,11Z,14Z,17Z)/20:4(8Z,11Z,14Z,17Z)) => CL(18:0/18:0/20:4(8Z,11Z,14Z,17Z)/20:4(8Z,11Z,14Z,17Z)) + Cytidine monophosphate
PG(18:0/18:0) + CDP-DG(20:4(8Z,11Z,14Z,17Z)/20:5(5Z,8Z,11Z,14Z,17Z)) => CL(18:0/18:0/20:4(8Z,11Z,14Z,17Z)/20:5(5Z,8Z,11Z,14Z,17Z)) + Cytidine monophosphate
PG(18:0/18:0) + CDP-DG(20:5(5Z,8Z,11Z,14Z,17Z)/20:5(5Z,8Z,11Z,14Z,17Z)) => CL(18:0/18:0/20:5(5Z,8Z,11Z,14Z,17Z)/20:5(5Z,8Z,11Z,14Z,17Z)) + Cytidine monophosphate
PG(18:0/18:1(9Z)) + CDP-DG(18:1(9Z)/18:1(9Z)) => CL(18:0/18:1(9Z)/18:1(9Z)/18:1(9Z)) + Cytidine monophosphate
PG(18:0/18:1(9Z)) + CDP-DG(18:1(9Z)/18:1(11Z)) => CL(18:0/18:1(9Z)/18:1(9Z)/18:1(11Z)) + Cytidine monophosphate
PG(18:0/18:1(9Z)) + CDP-DG(18:1(9Z)/18:2(9Z,12Z)) => CL(18:0/18:1(9Z)/18:1(9Z)/18:2(9Z,12Z)) + Cytidine monophosphate
PG(18:0/18:1(9Z)) + CDP-DG(18:1(9Z)/18:3(6Z,9Z,12Z)) => CL(18:0/18:1(9Z)/18:1(9Z)/18:3(6Z,9Z,12Z)) + Cytidine monophosphate
PG(18:0/18:1(9Z)) + CDP-DG(18:1(9Z)/18:3(9Z,12Z,15Z)) => CL(18:0/18:1(9Z)/18:1(9Z)/18:3(9Z,12Z,15Z)) + Cytidine monophosphate
PG(18:0/18:1(9Z)) + CDP-DG(18:1(9Z)/20:0) => CL(18:0/18:1(9Z)/18:1(9Z)/20:0) + Cytidine monophosphate
PG(18:0/18:1(9Z)) + CDP-DG(18:1(9Z)/20:3(5Z,8Z,11Z)) => CL(18:0/18:1(9Z)/18:1(9Z)/20:3(5Z,8Z,11Z)) + Cytidine monophosphate
PG(18:0/18:1(9Z)) + CDP-DG(18:1(9Z)/20:3(8Z,11Z,14Z)) => CL(18:0/18:1(9Z)/18:1(9Z)/20:3(8Z,11Z,14Z)) + Cytidine monophosphate
PG(18:0/18:1(9Z)) + CDP-DG(18:1(9Z)/20:4(5Z,8Z,11Z,14Z)) => CL(18:0/18:1(9Z)/18:1(9Z)/20:4(5Z,8Z,11Z,14Z)) + Cytidine monophosphate
PG(18:0/18:1(9Z)) + CDP-DG(18:1(9Z)/20:4(8Z,11Z,14Z,17Z)) => CL(18:0/18:1(9Z)/18:1(9Z)/20:4(8Z,11Z,14Z,17Z)) + Cytidine monophosphate
PG(18:0/18:1(9Z)) + CDP-DG(18:1(9Z)/20:5(5Z,8Z,11Z,14Z,17Z)) => CL(18:0/18:1(9Z)/18:1(9Z)/20:5(5Z,8Z,11Z,14Z,17Z)) + Cytidine monophosphate
PG(18:0/18:1(9Z)) + CDP-DG(18:1(11Z)/18:1(11Z)) => CL(18:0/18:1(9Z)/18:1(11Z)/18:1(11Z)) + Cytidine monophosphate
PG(18:0/18:1(9Z)) + CDP-DG(18:1(11Z)/18:2(9Z,12Z)) => CL(18:0/18:1(9Z)/18:1(11Z)/18:2(9Z,12Z)) + Cytidine monophosphate
PG(18:0/18:1(9Z)) + CDP-DG(18:1(11Z)/18:3(6Z,9Z,12Z)) => CL(18:0/18:1(9Z)/18:1(11Z)/18:3(6Z,9Z,12Z)) + Cytidine monophosphate
PG(18:0/18:1(9Z)) + CDP-DG(18:1(11Z)/18:3(9Z,12Z,15Z)) => CL(18:0/18:1(9Z)/18:1(11Z)/18:3(9Z,12Z,15Z)) + Cytidine monophosphate
PG(18:0/18:1(9Z)) + CDP-DG(18:1(11Z)/20:0) => CL(18:0/18:1(9Z)/18:1(11Z)/20:0) + Cytidine monophosphate
PG(18:0/18:1(9Z)) + CDP-DG(18:1(11Z)/20:3(5Z,8Z,11Z)) => CL(18:0/18:1(9Z)/18:1(11Z)/20:3(5Z,8Z,11Z)) + Cytidine monophosphate
PG(18:0/18:1(9Z)) + CDP-DG(18:1(11Z)/20:3(8Z,11Z,14Z)) => CL(18:0/18:1(9Z)/18:1(11Z)/20:3(8Z,11Z,14Z)) + Cytidine monophosphate
PG(18:0/18:1(9Z)) + CDP-DG(18:1(11Z)/20:4(5Z,8Z,11Z,14Z)) => CL(18:0/18:1(9Z)/18:1(11Z)/20:4(5Z,8Z,11Z,14Z)) + Cytidine monophosphate
PG(18:0/18:1(9Z)) + CDP-DG(18:1(11Z)/20:4(8Z,11Z,14Z,17Z)) => CL(18:0/18:1(9Z)/18:1(11Z)/20:4(8Z,11Z,14Z,17Z)) + Cytidine monophosphate
PG(18:0/18:1(9Z)) + CDP-DG(18:1(11Z)/20:5(5Z,8Z,11Z,14Z,17Z)) => CL(18:0/18:1(9Z)/18:1(11Z)/20:5(5Z,8Z,11Z,14Z,17Z)) + Cytidine monophosphate
PG(18:0/18:1(9Z)) + CDP-DG(18:2(9Z,12Z)/18:2(9Z,12Z)) => CL(18:0/18:1(9Z)/18:2(9Z,12Z)/18:2(9Z,12Z)) + Cytidine monophosphate
PG(18:0/18:1(9Z)) + CDP-DG(18:2(9Z,12Z)/18:3(6Z,9Z,12Z)) => CL(18:0/18:1(9Z)/18:2(9Z,12Z)/18:3(6Z,9Z,12Z)) + Cytidine monophosphate
PG(18:0/18:1(9Z)) + CDP-DG(18:2(9Z,12Z)/18:3(9Z,12Z,15Z)) => CL(18:0/18:1(9Z)/18:2(9Z,12Z)/18:3(9Z,12Z,15Z)) + Cytidine monophosphate
PG(18:0/18:1(9Z)) + CDP-DG(18:2(9Z,12Z)/20:0) => CL(18:0/18:1(9Z)/18:2(9Z,12Z)/20:0) + Cytidine monophosphate
PG(18:0/18:1(9Z)) + CDP-DG(18:2(9Z,12Z)/20:3(5Z,8Z,11Z)) => CL(18:0/18:1(9Z)/18:2(9Z,12Z)/20:3(5Z,8Z,11Z)) + Cytidine monophosphate
PG(18:0/18:1(9Z)) + CDP-DG(18:2(9Z,12Z)/20:3(8Z,11Z,14Z)) => CL(18:0/18:1(9Z)/18:2(9Z,12Z)/20:3(8Z,11Z,14Z)) + Cytidine monophosphate
PG(18:0/18:1(9Z)) + CDP-DG(18:2(9Z,12Z)/20:4(5Z,8Z,11Z,14Z)) => CL(18:0/18:1(9Z)/18:2(9Z,12Z)/20:4(5Z,8Z,11Z,14Z)) + Cytidine monophosphate
PG(18:0/18:1(9Z)) + CDP-DG(18:2(9Z,12Z)/20:4(8Z,11Z,14Z,17Z)) => CL(18:0/18:1(9Z)/18:2(9Z,12Z)/20:4(8Z,11Z,14Z,17Z)) + Cytidine monophosphate
PG(18:0/18:1(9Z)) + CDP-DG(18:2(9Z,12Z)/20:5(5Z,8Z,11Z,14Z,17Z)) => CL(18:0/18:1(9Z)/18:2(9Z,12Z)/20:5(5Z,8Z,11Z,14Z,17Z)) + Cytidine monophosphate
PG(18:0/18:1(9Z)) + CDP-DG(18:3(6Z,9Z,12Z)/18:3(6Z,9Z,12Z)) => CL(18:0/18:1(9Z)/18:3(6Z,9Z,12Z)/18:3(6Z,9Z,12Z)) + Cytidine monophosphate
PG(18:0/18:1(9Z)) + CDP-DG(18:3(6Z,9Z,12Z)/18:3(9Z,12Z,15Z)) => CL(18:0/18:1(9Z)/18:3(6Z,9Z,12Z)/18:3(9Z,12Z,15Z)) + Cytidine monophosphate
PG(18:0/18:1(9Z)) + CDP-DG(18:3(6Z,9Z,12Z)/20:0) => CL(18:0/18:1(9Z)/18:3(6Z,9Z,12Z)/20:0) + Cytidine monophosphate
PG(18:0/18:1(9Z)) + CDP-DG(18:3(6Z,9Z,12Z)/20:3(5Z,8Z,11Z)) => CL(18:0/18:1(9Z)/18:3(6Z,9Z,12Z)/20:3(5Z,8Z,11Z)) + Cytidine monophosphate
PG(18:0/18:1(9Z)) + CDP-DG(18:3(6Z,9Z,12Z)/20:3(8Z,11Z,14Z)) => CL(18:0/18:1(9Z)/18:3(6Z,9Z,12Z)/20:3(8Z,11Z,14Z)) + Cytidine monophosphate
PG(18:0/18:1(9Z)) + CDP-DG(18:3(6Z,9Z,12Z)/20:4(5Z,8Z,11Z,14Z)) => CL(18:0/18:1(9Z)/18:3(6Z,9Z,12Z)/20:4(5Z,8Z,11Z,14Z)) + Cytidine monophosphate
PG(18:0/18:1(9Z)) + CDP-DG(18:3(6Z,9Z,12Z)/20:4(8Z,11Z,14Z,17Z)) => CL(18:0/18:1(9Z)/18:3(6Z,9Z,12Z)/20:4(8Z,11Z,14Z,17Z)) + Cytidine monophosphate
PG(18:0/18:1(9Z)) + CDP-DG(18:3(6Z,9Z,12Z)/20:5(5Z,8Z,11Z,14Z,17Z)) => CL(18:0/18:1(9Z)/18:3(6Z,9Z,12Z)/20:5(5Z,8Z,11Z,14Z,17Z)) + Cytidine monophosphate
PG(18:0/18:1(9Z)) + CDP-DG(18:3(9Z,12Z,15Z)/18:3(9Z,12Z,15Z)) => CL(18:0/18:1(9Z)/18:3(9Z,12Z,15Z)/18:3(9Z,12Z,15Z)) + Cytidine monophosphate
PG(18:0/18:1(9Z)) + CDP-DG(18:3(9Z,12Z,15Z)/20:0) => CL(18:0/18:1(9Z)/18:3(9Z,12Z,15Z)/20:0) + Cytidine monophosphate
PG(18:0/18:1(9Z)) + CDP-DG(18:3(9Z,12Z,15Z)/20:3(5Z,8Z,11Z)) => CL(18:0/18:1(9Z)/18:3(9Z,12Z,15Z)/20:3(5Z,8Z,11Z)) + Cytidine monophosphate
PG(18:0/18:1(9Z)) + CDP-DG(18:3(9Z,12Z,15Z)/20:3(8Z,11Z,14Z)) => CL(18:0/18:1(9Z)/18:3(9Z,12Z,15Z)/20:3(8Z,11Z,14Z)) + Cytidine monophosphate
PG(18:0/18:1(9Z)) + CDP-DG(18:3(9Z,12Z,15Z)/20:4(5Z,8Z,11Z,14Z)) => CL(18:0/18:1(9Z)/18:3(9Z,12Z,15Z)/20:4(5Z,8Z,11Z,14Z)) + Cytidine monophosphate
PG(18:0/18:1(9Z)) + CDP-DG(18:3(9Z,12Z,15Z)/20:4(8Z,11Z,14Z,17Z)) => CL(18:0/18:1(9Z)/18:3(9Z,12Z,15Z)/20:4(8Z,11Z,14Z,17Z)) + Cytidine monophosphate
PG(18:0/18:1(9Z)) + CDP-DG(18:3(9Z,12Z,15Z)/20:5(5Z,8Z,11Z,14Z,17Z)) => CL(18:0/18:1(9Z)/18:3(9Z,12Z,15Z)/20:5(5Z,8Z,11Z,14Z,17Z)) + Cytidine monophosphate
PG(18:0/18:1(9Z)) + CDP-DG(20:0/20:0) => CL(18:0/18:1(9Z)/20:0/20:0) + Cytidine monophosphate
PG(18:0/18:1(9Z)) + CDP-DG(20:0/20:3(5Z,8Z,11Z)) => CL(18:0/18:1(9Z)/20:0/20:3(5Z,8Z,11Z)) + Cytidine monophosphate
PG(18:0/18:1(9Z)) + CDP-DG(20:0/20:3(8Z,11Z,14Z)) => CL(18:0/18:1(9Z)/20:0/20:3(8Z,11Z,14Z)) + Cytidine monophosphate
PG(18:0/18:1(9Z)) + CDP-DG(20:0/20:4(5Z,8Z,11Z,14Z)) => CL(18:0/18:1(9Z)/20:0/20:4(5Z,8Z,11Z,14Z)) + Cytidine monophosphate
PG(18:0/18:1(9Z)) + CDP-DG(20:0/20:4(8Z,11Z,14Z,17Z)) => CL(18:0/18:1(9Z)/20:0/20:4(8Z,11Z,14Z,17Z)) + Cytidine monophosphate
PG(18:0/18:1(9Z)) + CDP-DG(20:0/20:5(5Z,8Z,11Z,14Z,17Z)) => CL(18:0/18:1(9Z)/20:0/20:5(5Z,8Z,11Z,14Z,17Z)) + Cytidine monophosphate
PG(18:0/18:1(9Z)) + CDP-DG(20:3(5Z,8Z,11Z)/20:3(5Z,8Z,11Z)) => CL(18:0/18:1(9Z)/20:3(5Z,8Z,11Z)/20:3(5Z,8Z,11Z)) + Cytidine monophosphate
PG(18:0/18:1(9Z)) + CDP-DG(20:3(5Z,8Z,11Z)/20:3(8Z,11Z,14Z)) => CL(18:0/18:1(9Z)/20:3(5Z,8Z,11Z)/20:3(8Z,11Z,14Z)) + Cytidine monophosphate
PG(18:0/18:1(9Z)) + CDP-DG(20:3(5Z,8Z,11Z)/20:4(5Z,8Z,11Z,14Z)) => CL(18:0/18:1(9Z)/20:3(5Z,8Z,11Z)/20:4(5Z,8Z,11Z,14Z)) + Cytidine monophosphate
PG(18:0/18:1(9Z)) + CDP-DG(20:3(5Z,8Z,11Z)/20:4(8Z,11Z,14Z,17Z)) => CL(18:0/18:1(9Z)/20:3(5Z,8Z,11Z)/20:4(8Z,11Z,14Z,17Z)) + Cytidine monophosphate
PG(18:0/18:1(9Z)) + CDP-DG(20:3(5Z,8Z,11Z)/20:5(5Z,8Z,11Z,14Z,17Z)) => CL(18:0/18:1(9Z)/20:3(5Z,8Z,11Z)/20:5(5Z,8Z,11Z,14Z,17Z)) + Cytidine monophosphate
PG(18:0/18:1(9Z)) + CDP-DG(20:3(8Z,11Z,14Z)/20:3(8Z,11Z,14Z)) => CL(18:0/18:1(9Z)/20:3(8Z,11Z,14Z)/20:3(8Z,11Z,14Z)) + Cytidine monophosphate
PG(18:0/18:1(9Z)) + CDP-DG(20:3(8Z,11Z,14Z)/20:4(5Z,8Z,11Z,14Z)) => CL(18:0/18:1(9Z)/20:3(8Z,11Z,14Z)/20:4(5Z,8Z,11Z,14Z)) + Cytidine monophosphate
PG(18:0/18:1(9Z)) + CDP-DG(20:3(8Z,11Z,14Z)/20:4(8Z,11Z,14Z,17Z)) => CL(18:0/18:1(9Z)/20:3(8Z,11Z,14Z)/20:4(8Z,11Z,14Z,17Z)) + Cytidine monophosphate
PG(18:0/18:1(9Z)) + CDP-DG(20:3(8Z,11Z,14Z)/20:5(5Z,8Z,11Z,14Z,17Z)) => CL(18:0/18:1(9Z)/20:3(8Z,11Z,14Z)/20:5(5Z,8Z,11Z,14Z,17Z)) + Cytidine monophosphate
PG(18:0/18:1(9Z)) + CDP-DG(20:4(5Z,8Z,11Z,14Z)/20:4(5Z,8Z,11Z,14Z)) => CL(18:0/18:1(9Z)/20:4(5Z,8Z,11Z,14Z)/20:4(5Z,8Z,11Z,14Z)) + Cytidine monophosphate
PG(18:0/18:1(9Z)) + CDP-DG(20:4(5Z,8Z,11Z,14Z)/20:4(8Z,11Z,14Z,17Z)) => CL(18:0/18:1(9Z)/20:4(5Z,8Z,11Z,14Z)/20:4(8Z,11Z,14Z,17Z)) + Cytidine monophosphate
PG(18:0/18:1(9Z)) + CDP-DG(20:4(5Z,8Z,11Z,14Z)/20:5(5Z,8Z,11Z,14Z,17Z)) => CL(18:0/18:1(9Z)/20:4(5Z,8Z,11Z,14Z)/20:5(5Z,8Z,11Z,14Z,17Z)) + Cytidine monophosphate
PG(18:0/18:1(9Z)) + CDP-DG(20:4(8Z,11Z,14Z,17Z)/20:4(8Z,11Z,14Z,17Z)) => CL(18:0/18:1(9Z)/20:4(8Z,11Z,14Z,17Z)/20:4(8Z,11Z,14Z,17Z)) + Cytidine monophosphate
PG(18:0/18:1(9Z)) + CDP-DG(20:4(8Z,11Z,14Z,17Z)/20:5(5Z,8Z,11Z,14Z,17Z)) => CL(18:0/18:1(9Z)/20:4(8Z,11Z,14Z,17Z)/20:5(5Z,8Z,11Z,14Z,17Z)) + Cytidine monophosphate
PG(18:0/18:1(9Z)) + CDP-DG(20:5(5Z,8Z,11Z,14Z,17Z)/20:5(5Z,8Z,11Z,14Z,17Z)) => CL(18:0/18:1(9Z)/20:5(5Z,8Z,11Z,14Z,17Z)/20:5(5Z,8Z,11Z,14Z,17Z)) + Cytidine monophosphate
PG(18:0/18:1(11Z)) + CDP-DG(18:1(11Z)/18:1(11Z)) => CL(18:0/18:1(11Z)/18:1(11Z)/18:1(11Z)) + Cytidine monophosphate
PG(18:0/18:1(11Z)) + CDP-DG(18:1(11Z)/18:2(9Z,12Z)) => CL(18:0/18:1(11Z)/18:1(11Z)/18:2(9Z,12Z)) + Cytidine monophosphate
PG(18:0/18:1(11Z)) + CDP-DG(18:1(11Z)/18:3(6Z,9Z,12Z)) => CL(18:0/18:1(11Z)/18:1(11Z)/18:3(6Z,9Z,12Z)) + Cytidine monophosphate
PG(18:0/18:1(11Z)) + CDP-DG(18:1(11Z)/18:3(9Z,12Z,15Z)) => CL(18:0/18:1(11Z)/18:1(11Z)/18:3(9Z,12Z,15Z)) + Cytidine monophosphate
PG(18:0/18:1(11Z)) + CDP-DG(18:1(11Z)/20:0) => CL(18:0/18:1(11Z)/18:1(11Z)/20:0) + Cytidine monophosphate
PG(18:0/18:1(11Z)) + CDP-DG(18:1(11Z)/20:3(5Z,8Z,11Z)) => CL(18:0/18:1(11Z)/18:1(11Z)/20:3(5Z,8Z,11Z)) + Cytidine monophosphate
PG(18:0/18:1(11Z)) + CDP-DG(18:1(11Z)/20:3(8Z,11Z,14Z)) => CL(18:0/18:1(11Z)/18:1(11Z)/20:3(8Z,11Z,14Z)) + Cytidine monophosphate
PG(18:0/18:1(11Z)) + CDP-DG(18:1(11Z)/20:4(5Z,8Z,11Z,14Z)) => CL(18:0/18:1(11Z)/18:1(11Z)/20:4(5Z,8Z,11Z,14Z)) + Cytidine monophosphate
PG(18:0/18:1(11Z)) + CDP-DG(18:1(11Z)/20:4(8Z,11Z,14Z,17Z)) => CL(18:0/18:1(11Z)/18:1(11Z)/20:4(8Z,11Z,14Z,17Z)) + Cytidine monophosphate
PG(18:0/18:1(11Z)) + CDP-DG(18:1(11Z)/20:5(5Z,8Z,11Z,14Z,17Z)) => CL(18:0/18:1(11Z)/18:1(11Z)/20:5(5Z,8Z,11Z,14Z,17Z)) + Cytidine monophosphate
PG(18:0/18:1(11Z)) + CDP-DG(18:2(9Z,12Z)/18:2(9Z,12Z)) => CL(18:0/18:1(11Z)/18:2(9Z,12Z)/18:2(9Z,12Z)) + Cytidine monophosphate
PG(18:0/18:1(11Z)) + CDP-DG(18:2(9Z,12Z)/18:3(6Z,9Z,12Z)) => CL(18:0/18:1(11Z)/18:2(9Z,12Z)/18:3(6Z,9Z,12Z)) + Cytidine monophosphate
PG(18:0/18:1(11Z)) + CDP-DG(18:2(9Z,12Z)/18:3(9Z,12Z,15Z)) => CL(18:0/18:1(11Z)/18:2(9Z,12Z)/18:3(9Z,12Z,15Z)) + Cytidine monophosphate
PG(18:0/18:1(11Z)) + CDP-DG(18:2(9Z,12Z)/20:0) => CL(18:0/18:1(11Z)/18:2(9Z,12Z)/20:0) + Cytidine monophosphate
PG(18:0/18:1(11Z)) + CDP-DG(18:2(9Z,12Z)/20:3(5Z,8Z,11Z)) => CL(18:0/18:1(11Z)/18:2(9Z,12Z)/20:3(5Z,8Z,11Z)) + Cytidine monophosphate
PG(18:0/18:1(11Z)) + CDP-DG(18:2(9Z,12Z)/20:3(8Z,11Z,14Z)) => CL(18:0/18:1(11Z)/18:2(9Z,12Z)/20:3(8Z,11Z,14Z)) + Cytidine monophosphate
PG(18:0/18:1(11Z)) + CDP-DG(18:2(9Z,12Z)/20:4(5Z,8Z,11Z,14Z)) => CL(18:0/18:1(11Z)/18:2(9Z,12Z)/20:4(5Z,8Z,11Z,14Z)) + Cytidine monophosphate
PG(18:0/18:1(11Z)) + CDP-DG(18:2(9Z,12Z)/20:4(8Z,11Z,14Z,17Z)) => CL(18:0/18:1(11Z)/18:2(9Z,12Z)/20:4(8Z,11Z,14Z,17Z)) + Cytidine monophosphate
PG(18:0/18:1(11Z)) + CDP-DG(18:2(9Z,12Z)/20:5(5Z,8Z,11Z,14Z,17Z)) => CL(18:0/18:1(11Z)/18:2(9Z,12Z)/20:5(5Z,8Z,11Z,14Z,17Z)) + Cytidine monophosphate
PG(18:0/18:1(11Z)) + CDP-DG(18:3(6Z,9Z,12Z)/18:3(6Z,9Z,12Z)) => CL(18:0/18:1(11Z)/18:3(6Z,9Z,12Z)/18:3(6Z,9Z,12Z)) + Cytidine monophosphate
PG(18:0/18:1(11Z)) + CDP-DG(18:3(6Z,9Z,12Z)/18:3(9Z,12Z,15Z)) => CL(18:0/18:1(11Z)/18:3(6Z,9Z,12Z)/18:3(9Z,12Z,15Z)) + Cytidine monophosphate
PG(18:0/18:1(11Z)) + CDP-DG(18:3(6Z,9Z,12Z)/20:0) => CL(18:0/18:1(11Z)/18:3(6Z,9Z,12Z)/20:0) + Cytidine monophosphate
PG(18:0/18:1(11Z)) + CDP-DG(18:3(6Z,9Z,12Z)/20:3(5Z,8Z,11Z)) => CL(18:0/18:1(11Z)/18:3(6Z,9Z,12Z)/20:3(5Z,8Z,11Z)) + Cytidine monophosphate
PG(18:0/18:1(11Z)) + CDP-DG(18:3(6Z,9Z,12Z)/20:3(8Z,11Z,14Z)) => CL(18:0/18:1(11Z)/18:3(6Z,9Z,12Z)/20:3(8Z,11Z,14Z)) + Cytidine monophosphate
PG(18:0/18:1(11Z)) + CDP-DG(18:3(6Z,9Z,12Z)/20:4(5Z,8Z,11Z,14Z)) => CL(18:0/18:1(11Z)/18:3(6Z,9Z,12Z)/20:4(5Z,8Z,11Z,14Z)) + Cytidine monophosphate
PG(18:0/18:1(11Z)) + CDP-DG(18:3(6Z,9Z,12Z)/20:4(8Z,11Z,14Z,17Z)) => CL(18:0/18:1(11Z)/18:3(6Z,9Z,12Z)/20:4(8Z,11Z,14Z,17Z)) + Cytidine monophosphate
PG(18:0/18:1(11Z)) + CDP-DG(18:3(6Z,9Z,12Z)/20:5(5Z,8Z,11Z,14Z,17Z)) => CL(18:0/18:1(11Z)/18:3(6Z,9Z,12Z)/20:5(5Z,8Z,11Z,14Z,17Z)) + Cytidine monophosphate
PG(18:0/18:1(11Z)) + CDP-DG(18:3(9Z,12Z,15Z)/18:3(9Z,12Z,15Z)) => CL(18:0/18:1(11Z)/18:3(9Z,12Z,15Z)/18:3(9Z,12Z,15Z)) + Cytidine monophosphate
PG(18:0/18:1(11Z)) + CDP-DG(18:3(9Z,12Z,15Z)/20:0) => CL(18:0/18:1(11Z)/18:3(9Z,12Z,15Z)/20:0) + Cytidine monophosphate
PG(18:0/18:1(11Z)) + CDP-DG(18:3(9Z,12Z,15Z)/20:3(5Z,8Z,11Z)) => CL(18:0/18:1(11Z)/18:3(9Z,12Z,15Z)/20:3(5Z,8Z,11Z)) + Cytidine monophosphate
PG(18:0/18:1(11Z)) + CDP-DG(18:3(9Z,12Z,15Z)/20:3(8Z,11Z,14Z)) => CL(18:0/18:1(11Z)/18:3(9Z,12Z,15Z)/20:3(8Z,11Z,14Z)) + Cytidine monophosphate
PG(18:0/18:1(11Z)) + CDP-DG(18:3(9Z,12Z,15Z)/20:4(5Z,8Z,11Z,14Z)) => CL(18:0/18:1(11Z)/18:3(9Z,12Z,15Z)/20:4(5Z,8Z,11Z,14Z)) + Cytidine monophosphate
PG(18:0/18:1(11Z)) + CDP-DG(18:3(9Z,12Z,15Z)/20:4(8Z,11Z,14Z,17Z)) => CL(18:0/18:1(11Z)/18:3(9Z,12Z,15Z)/20:4(8Z,11Z,14Z,17Z)) + Cytidine monophosphate
PG(18:0/18:1(11Z)) + CDP-DG(18:3(9Z,12Z,15Z)/20:5(5Z,8Z,11Z,14Z,17Z)) => CL(18:0/18:1(11Z)/18:3(9Z,12Z,15Z)/20:5(5Z,8Z,11Z,14Z,17Z)) + Cytidine monophosphate
PG(18:0/18:1(11Z)) + CDP-DG(20:0/20:0) => CL(18:0/18:1(11Z)/20:0/20:0) + Cytidine monophosphate
PG(18:0/18:1(11Z)) + CDP-DG(20:0/20:3(5Z,8Z,11Z)) => CL(18:0/18:1(11Z)/20:0/20:3(5Z,8Z,11Z)) + Cytidine monophosphate
PG(18:0/18:1(11Z)) + CDP-DG(20:0/20:3(8Z,11Z,14Z)) => CL(18:0/18:1(11Z)/20:0/20:3(8Z,11Z,14Z)) + Cytidine monophosphate
PG(18:0/18:1(11Z)) + CDP-DG(20:0/20:4(5Z,8Z,11Z,14Z)) => CL(18:0/18:1(11Z)/20:0/20:4(5Z,8Z,11Z,14Z)) + Cytidine monophosphate
PG(18:0/18:1(11Z)) + CDP-DG(20:0/20:4(8Z,11Z,14Z,17Z)) => CL(18:0/18:1(11Z)/20:0/20:4(8Z,11Z,14Z,17Z)) + Cytidine monophosphate
PG(18:0/18:1(11Z)) + CDP-DG(20:0/20:5(5Z,8Z,11Z,14Z,17Z)) => CL(18:0/18:1(11Z)/20:0/20:5(5Z,8Z,11Z,14Z,17Z)) + Cytidine monophosphate
PG(18:0/18:1(11Z)) + CDP-DG(20:3(5Z,8Z,11Z)/20:3(5Z,8Z,11Z)) => CL(18:0/18:1(11Z)/20:3(5Z,8Z,11Z)/20:3(5Z,8Z,11Z)) + Cytidine monophosphate
PG(18:0/18:1(11Z)) + CDP-DG(20:3(5Z,8Z,11Z)/20:3(8Z,11Z,14Z)) => CL(18:0/18:1(11Z)/20:3(5Z,8Z,11Z)/20:3(8Z,11Z,14Z)) + Cytidine monophosphate
PG(18:0/18:1(11Z)) + CDP-DG(20:3(5Z,8Z,11Z)/20:4(5Z,8Z,11Z,14Z)) => CL(18:0/18:1(11Z)/20:3(5Z,8Z,11Z)/20:4(5Z,8Z,11Z,14Z)) + Cytidine monophosphate
PG(18:0/18:1(11Z)) + CDP-DG(20:3(5Z,8Z,11Z)/20:4(8Z,11Z,14Z,17Z)) => CL(18:0/18:1(11Z)/20:3(5Z,8Z,11Z)/20:4(8Z,11Z,14Z,17Z)) + Cytidine monophosphate
PG(18:0/18:1(11Z)) + CDP-DG(20:3(5Z,8Z,11Z)/20:5(5Z,8Z,11Z,14Z,17Z)) => CL(18:0/18:1(11Z)/20:3(5Z,8Z,11Z)/20:5(5Z,8Z,11Z,14Z,17Z)) + Cytidine monophosphate
PG(18:0/18:1(11Z)) + CDP-DG(20:3(8Z,11Z,14Z)/20:3(8Z,11Z,14Z)) => CL(18:0/18:1(11Z)/20:3(8Z,11Z,14Z)/20:3(8Z,11Z,14Z)) + Cytidine monophosphate
PG(18:0/18:1(11Z)) + CDP-DG(20:3(8Z,11Z,14Z)/20:4(5Z,8Z,11Z,14Z)) => CL(18:0/18:1(11Z)/20:3(8Z,11Z,14Z)/20:4(5Z,8Z,11Z,14Z)) + Cytidine monophosphate
PG(18:0/18:1(11Z)) + CDP-DG(20:3(8Z,11Z,14Z)/20:4(8Z,11Z,14Z,17Z)) => CL(18:0/18:1(11Z)/20:3(8Z,11Z,14Z)/20:4(8Z,11Z,14Z,17Z)) + Cytidine monophosphate
PG(18:0/18:1(11Z)) + CDP-DG(20:3(8Z,11Z,14Z)/20:5(5Z,8Z,11Z,14Z,17Z)) => CL(18:0/18:1(11Z)/20:3(8Z,11Z,14Z)/20:5(5Z,8Z,11Z,14Z,17Z)) + Cytidine monophosphate
PG(18:0/18:1(11Z)) + CDP-DG(20:4(5Z,8Z,11Z,14Z)/20:4(5Z,8Z,11Z,14Z)) => CL(18:0/18:1(11Z)/20:4(5Z,8Z,11Z,14Z)/20:4(5Z,8Z,11Z,14Z)) + Cytidine monophosphate
PG(18:0/18:1(11Z)) + CDP-DG(20:4(5Z,8Z,11Z,14Z)/20:4(8Z,11Z,14Z,17Z)) => CL(18:0/18:1(11Z)/20:4(5Z,8Z,11Z,14Z)/20:4(8Z,11Z,14Z,17Z)) + Cytidine monophosphate
PG(18:0/18:1(11Z)) + CDP-DG(20:4(5Z,8Z,11Z,14Z)/20:5(5Z,8Z,11Z,14Z,17Z)) => CL(18:0/18:1(11Z)/20:4(5Z,8Z,11Z,14Z)/20:5(5Z,8Z,11Z,14Z,17Z)) + Cytidine monophosphate
PG(18:0/18:1(11Z)) + CDP-DG(20:4(8Z,11Z,14Z,17Z)/20:4(8Z,11Z,14Z,17Z)) => CL(18:0/18:1(11Z)/20:4(8Z,11Z,14Z,17Z)/20:4(8Z,11Z,14Z,17Z)) + Cytidine monophosphate
PG(18:0/18:1(11Z)) + CDP-DG(20:4(8Z,11Z,14Z,17Z)/20:5(5Z,8Z,11Z,14Z,17Z)) => CL(18:0/18:1(11Z)/20:4(8Z,11Z,14Z,17Z)/20:5(5Z,8Z,11Z,14Z,17Z)) + Cytidine monophosphate
PG(18:0/18:1(11Z)) + CDP-DG(20:5(5Z,8Z,11Z,14Z,17Z)/20:5(5Z,8Z,11Z,14Z,17Z)) => CL(18:0/18:1(11Z)/20:5(5Z,8Z,11Z,14Z,17Z)/20:5(5Z,8Z,11Z,14Z,17Z)) + Cytidine monophosphate
PG(18:0/18:2(9Z,12Z)) + CDP-DG(18:2(9Z,12Z)/18:2(9Z,12Z)) => CL(18:0/18:2(9Z,12Z)/18:2(9Z,12Z)/18:2(9Z,12Z)) + Cytidine monophosphate
PG(18:0/18:2(9Z,12Z)) + CDP-DG(18:2(9Z,12Z)/18:3(6Z,9Z,12Z)) => CL(18:0/18:2(9Z,12Z)/18:2(9Z,12Z)/18:3(6Z,9Z,12Z)) + Cytidine monophosphate
PG(18:0/18:2(9Z,12Z)) + CDP-DG(18:2(9Z,12Z)/18:3(9Z,12Z,15Z)) => CL(18:0/18:2(9Z,12Z)/18:2(9Z,12Z)/18:3(9Z,12Z,15Z)) + Cytidine monophosphate
PG(18:0/18:2(9Z,12Z)) + CDP-DG(18:2(9Z,12Z)/20:0) => CL(18:0/18:2(9Z,12Z)/18:2(9Z,12Z)/20:0) + Cytidine monophosphate
PG(18:0/18:2(9Z,12Z)) + CDP-DG(18:2(9Z,12Z)/20:3(5Z,8Z,11Z)) => CL(18:0/18:2(9Z,12Z)/18:2(9Z,12Z)/20:3(5Z,8Z,11Z)) + Cytidine monophosphate
PG(18:0/18:2(9Z,12Z)) + CDP-DG(18:2(9Z,12Z)/20:3(8Z,11Z,14Z)) => CL(18:0/18:2(9Z,12Z)/18:2(9Z,12Z)/20:3(8Z,11Z,14Z)) + Cytidine monophosphate
PG(18:0/18:2(9Z,12Z)) + CDP-DG(18:2(9Z,12Z)/20:4(5Z,8Z,11Z,14Z)) => CL(18:0/18:2(9Z,12Z)/18:2(9Z,12Z)/20:4(5Z,8Z,11Z,14Z)) + Cytidine monophosphate
PG(18:0/18:2(9Z,12Z)) + CDP-DG(18:2(9Z,12Z)/20:4(8Z,11Z,14Z,17Z)) => CL(18:0/18:2(9Z,12Z)/18:2(9Z,12Z)/20:4(8Z,11Z,14Z,17Z)) + Cytidine monophosphate
PG(18:0/18:2(9Z,12Z)) + CDP-DG(18:2(9Z,12Z)/20:5(5Z,8Z,11Z,14Z,17Z)) => CL(18:0/18:2(9Z,12Z)/18:2(9Z,12Z)/20:5(5Z,8Z,11Z,14Z,17Z)) + Cytidine monophosphate
PG(18:0/18:2(9Z,12Z)) + CDP-DG(18:3(6Z,9Z,12Z)/18:3(6Z,9Z,12Z)) => CL(18:0/18:2(9Z,12Z)/18:3(6Z,9Z,12Z)/18:3(6Z,9Z,12Z)) + Cytidine monophosphate
PG(18:0/18:2(9Z,12Z)) + CDP-DG(18:3(6Z,9Z,12Z)/18:3(9Z,12Z,15Z)) => CL(18:0/18:2(9Z,12Z)/18:3(6Z,9Z,12Z)/18:3(9Z,12Z,15Z)) + Cytidine monophosphate
PG(18:0/18:2(9Z,12Z)) + CDP-DG(18:3(6Z,9Z,12Z)/20:0) => CL(18:0/18:2(9Z,12Z)/18:3(6Z,9Z,12Z)/20:0) + Cytidine monophosphate
PG(18:0/18:2(9Z,12Z)) + CDP-DG(18:3(6Z,9Z,12Z)/20:3(5Z,8Z,11Z)) => CL(18:0/18:2(9Z,12Z)/18:3(6Z,9Z,12Z)/20:3(5Z,8Z,11Z)) + Cytidine monophosphate
PG(18:0/18:2(9Z,12Z)) + CDP-DG(18:3(6Z,9Z,12Z)/20:3(8Z,11Z,14Z)) => CL(18:0/18:2(9Z,12Z)/18:3(6Z,9Z,12Z)/20:3(8Z,11Z,14Z)) + Cytidine monophosphate
PG(18:0/18:2(9Z,12Z)) + CDP-DG(18:3(6Z,9Z,12Z)/20:4(5Z,8Z,11Z,14Z)) => CL(18:0/18:2(9Z,12Z)/18:3(6Z,9Z,12Z)/20:4(5Z,8Z,11Z,14Z)) + Cytidine monophosphate
PG(18:0/18:2(9Z,12Z)) + CDP-DG(18:3(6Z,9Z,12Z)/20:4(8Z,11Z,14Z,17Z)) => CL(18:0/18:2(9Z,12Z)/18:3(6Z,9Z,12Z)/20:4(8Z,11Z,14Z,17Z)) + Cytidine monophosphate
PG(18:0/18:2(9Z,12Z)) + CDP-DG(18:3(6Z,9Z,12Z)/20:5(5Z,8Z,11Z,14Z,17Z)) => CL(18:0/18:2(9Z,12Z)/18:3(6Z,9Z,12Z)/20:5(5Z,8Z,11Z,14Z,17Z)) + Cytidine monophosphate
PG(18:0/18:2(9Z,12Z)) + CDP-DG(18:3(9Z,12Z,15Z)/18:3(9Z,12Z,15Z)) => CL(18:0/18:2(9Z,12Z)/18:3(9Z,12Z,15Z)/18:3(9Z,12Z,15Z)) + Cytidine monophosphate
PG(18:0/18:2(9Z,12Z)) + CDP-DG(18:3(9Z,12Z,15Z)/20:0) => CL(18:0/18:2(9Z,12Z)/18:3(9Z,12Z,15Z)/20:0) + Cytidine monophosphate
PG(18:0/18:2(9Z,12Z)) + CDP-DG(18:3(9Z,12Z,15Z)/20:3(5Z,8Z,11Z)) => CL(18:0/18:2(9Z,12Z)/18:3(9Z,12Z,15Z)/20:3(5Z,8Z,11Z)) + Cytidine monophosphate
PG(18:0/18:2(9Z,12Z)) + CDP-DG(18:3(9Z,12Z,15Z)/20:3(8Z,11Z,14Z)) => CL(18:0/18:2(9Z,12Z)/18:3(9Z,12Z,15Z)/20:3(8Z,11Z,14Z)) + Cytidine monophosphate
PG(18:0/18:2(9Z,12Z)) + CDP-DG(18:3(9Z,12Z,15Z)/20:4(5Z,8Z,11Z,14Z)) => CL(18:0/18:2(9Z,12Z)/18:3(9Z,12Z,15Z)/20:4(5Z,8Z,11Z,14Z)) + Cytidine monophosphate
PG(18:0/18:2(9Z,12Z)) + CDP-DG(18:3(9Z,12Z,15Z)/20:4(8Z,11Z,14Z,17Z)) => CL(18:0/18:2(9Z,12Z)/18:3(9Z,12Z,15Z)/20:4(8Z,11Z,14Z,17Z)) + Cytidine monophosphate
PG(18:0/18:2(9Z,12Z)) + CDP-DG(18:3(9Z,12Z,15Z)/20:5(5Z,8Z,11Z,14Z,17Z)) => CL(18:0/18:2(9Z,12Z)/18:3(9Z,12Z,15Z)/20:5(5Z,8Z,11Z,14Z,17Z)) + Cytidine monophosphate

Enzyme or complex: Cardiolipin synthase (Probable cardiolipin synthase (CMP-forming), crls-1, UniProt O01916) (part 11 of 19)